One subsystem of AGORA2 Fusobacterium nucleatum subsp polymorphum F0401, a genome-scale metabolic model of Fusobacterium nucleatum subsp polymorphum F0401, version 2.01: 22 reactions and 30 genes.

1. aldehyde dehydrogenase (aminoacetaldehyde, nad[c]), EC 1.2.1.3
   Aminoacetaldehyde + H2O + NAD+ <=> Glycine + 2 H+ + NADH  (cytosol)
   Genes: WP_008701225.1

2. acetaldehyde dehydrogenase (acetylating), EC 1.2.1.10
   Acetaldehyde + CoA + NAD+ <=> Acetyl-CoA + H+ + NADH  (cytosol)
   Genes: WP_008702779.1 or (HMPREF9369_RS03685 or HMPREF9369_RS11415)

3. Acetyl-CoA:carbon-dioxide ligase (ADP-forming), EC 6.4.1.2
   Acetyl-CoA + Carboxybiotin-carboxyl-carrier protein => Holocarboxylase (biotin covalent bound to Lys residue of apoC) + Malonyl-CoA  (cytosol)
   Genes: (HMPREF9369_RS02520 or HMPREF9369_RS04090) and (HMPREF9369_RS02525 or HMPREF9369_RS04090)

4. Pyruvate-flavodoxin oxidoreductase (EC 1.2.7.-), EC 1.2.7.1
   Acetyl-CoA + CO2 + Reduced ferredoxin <=> CoA + Oxidized ferredoxin + H+ + Pyruvate  (cytosol)
   Genes: HMPREF9369_RS10505 or HMPREF9369_RS08145

5. acetylenedicarboxylate carboxy-lyase (pyruvate-forming)
   Acetylenedicarboxylate + H2O + H+ <=> CO2 + Pyruvate  (cytosol)
   Genes: WP_008700478.1

6. D-Lactate Dehydrogenase, EC 1.1.1.28
   D-lactate + NAD+ <=> H+ + NADH + Pyruvate  (cytosol)
   Genes: (HMPREF9369_RS09235 or HMPREF9369_RS09325) or (HMPREF9369_RS09325 or HMPREF9369_RS09235)

7. pyruvate formate lyase, EC 2.3.1.54
   CoA + Pyruvate => Acetyl-CoA + Formate  (cytosol)
   Genes: HMPREF9369_RS10120 or HMPREF9369_RS10125

8. phosphotransacetylase, EC 2.3.1.8
   Acetyl-CoA + phosphate <=> Acetyl phosphate + CoA  (cytosol)
   Genes: HMPREF9369_RS08135 or WP_008700866.1

9. acetate kinase, EC 2.7.2.1
   Acetate + ATP <=> Acetyl phosphate + ADP  (cytosol)
   Genes: HMPREF9369_RS08140 or WP_008700868.1

10. (R)-Acetoin racemase
   (R)-Acetoin <=> (S)-Acetoin  (cytosol)
   Genes: HMPREF9369_RS07755 or WP_008691800.1

11. alcohol dehydrogenase (glycerol), EC 1.1.1.1
   D-Glyceraldehyde + H+ + NADH <=> Glycerol + NAD+  (cytosol)
   Genes: HMPREF9369_RS03685

12. alcohol dehydrogenase (butanol), EC 1.1.1.-
   butanol + NAD+ <=> Butanal + H+ + NADH  (cytosol)

13. Dihydroxyacetone phosphotransferase, EC 2.7.1.121
   glycerone + Phosphoenolpyruvate => Dihydroxyacetone phosphate + Pyruvate  (cytosol)
   Genes: HMPREF9369_RS03595 or HMPREF9369_RS03595 or HMPREF9369_RS03600 or HMPREF9369_RS03605

14. 2-Hydroxyethylenedicarboxylate hydro-lyase
   enol-Oxaloacetate <=> Acetylenedicarboxylate + H2O  (cytosol)
   Genes: WP_008700478.1

15. Lactaldehyde Dehydrogenase, EC 1.2.1.22
   H2O + (S)-lactaldehyde + NAD+ => 2 H+ + L-lactate + NADH  (cytosol)
   Genes: HMPREF9369_RS09585

16. L-Lactate dehydrogenase, irreversible
   2 Ferricytochrome c + L-lactate => 2 Ferrocytochrome C + 2 H+ + Pyruvate  (cytosol)
   Genes: HMPREF9369_RS08270 or WP_008700898.1

17. L-Lactate dehydrogenase (ubiquinone), EC 1.1.2.3
   L-lactate + Ubiquinone-8 => Pyruvate + Ubiquinol-8  (cytosol)
   Genes: HMPREF9369_RS08270 or WP_008700898.1

18. L-Lactate dehydrogenase (menaquinone), EC 1.1.2.3
   L-lactate + Menaquinone 8 => Menaquinol 8 + Pyruvate  (cytosol)
   Genes: HMPREF9369_RS08270 or WP_008700898.1

19. D-Lactate dehydrogenase irreversible, EC 1.1.2.4, 1.1.2.5
   2 Ferricytochrome c + D-lactate => 2 Ferrocytochrome C + 2 H+ + Pyruvate  (cytosol)
   Genes: HMPREF9369_RS09325 or HMPREF9369_RS09235

20. Hydroxyacylglutathione Hydrolase, EC 3.1.2.6
   H2O + (R)-S-lactoylglutathionate(1-) => Reduced glutathione + H+ + D-lactate  (cytosol)
   Genes: WP_008700895.1 or HMPREF9369_RS08235

21. Lactoylglutathione Lyase, EC 4.4.1.5
   Reduced glutathione + methylglyoxal => (R)-S-lactoylglutathionate(1-)  (cytosol)
   Genes: WP_008692891.1 or HMPREF9369_RS04625

22. D-lactate dehydrogenase, EC 1.1.2.4
   D-lactate + Ubiquinone-8 => Pyruvate + Ubiquinol-8  (cytosol)
   Genes: HMPREF9369_RS09325 or HMPREF9369_RS09235

Subsystem: Pyruvate metabolism